Galactose metabolism - Vibrio vulnificus CMCP6
KEGG pathway vvu00052
Organism: Vibrio vulnificus CMCP6 (Prokaryotes > Bacteria > other Gammaproteobacteria > Vibrio)
The steps and any description are KEGG's general ones. This genome's genes are matched to them by orthology.
Class: Metabolism > Carbohydrate metabolism

Galactose degradation, Leloir pathway, galactose => alpha-D-glucose-1P (module M00632, complete in this genome)
Step 1: D-Galactose <=> alpha-D-Galactose (R10619, EC 5.1.3.3). Catalysed by aldose 1-epimerase: galM (VV1_1773).
Step 2: alpha-D-Galactose => alpha-D-Galactose 1-phosphate. ATP + alpha-D-Galactose <=> ADP + alpha-D-Galactose 1-phosphate (R01092, EC 2.7.1.6). Catalysed by galactokinase: galK (VV1_1772).
Step 3: alpha-D-Galactose 1-phosphate + UDP-glucose <=> UDP-alpha-D-galactose + D-Glucose 1-phosphate. UDP-glucose + alpha-D-Galactose 1-phosphate <=> D-Glucose 1-phosphate + UDP-alpha-D-galactose (R00955, EC 2.7.7.12). Catalysed by UDPglucose--hexose-1-phosphate uridylyltransferase: galT (VV2_1094), galT (VV1_1771).
Step 4: UDP-alpha-D-galactose <=> UDP-glucose. UDP-glucose <=> UDP-alpha-D-galactose (R00291, EC 5.1.3.2). Catalysed by UDP-glucose 4-epimerase: galE (VV1_1342), galE (VV1_1770), galE (VV2_1095).

Further reactions
- D-Tagatose 6-phosphate <=> D-Tagatose 1,6-bisphosphate. D-Tagatose 6-phosphate + ATP <=> D-Tagatose 1,6-bisphosphate + ADP (R03236, EC 2.7.1.11). Catalysed by 6-phosphofructokinase 1: pfkA (VV1_1257).
- D-Tagatose 1,6-bisphosphate <=> Glycerone phosphate + D-Glyceraldehyde 3-phosphate (R01069, EC 4.1.2.40). Catalysed by tagatose 1,6-diphosphate aldolase GatY/KbaY: VV2_1017; D-tagatose-1,6-bisphosphate aldolase subunit GatZ/KbaZ: VV2_1024.
- D-Tagatose 6-phosphate <=> D-Tagatose 1,6-bisphosphate. CTP + D-Tagatose 6-phosphate <=> CDP + D-Tagatose 1,6-bisphosphate (R03237, EC 2.7.1.11). Catalysed by 6-phosphofructokinase 1: pfkA.
- D-Tagatose 6-phosphate <=> D-Tagatose 1,6-bisphosphate. UTP + D-Tagatose 6-phosphate <=> UDP + D-Tagatose 1,6-bisphosphate (R03238, EC 2.7.1.11). Catalysed by 6-phosphofructokinase 1: pfkA.
- D-Tagatose 6-phosphate <=> D-Tagatose 1,6-bisphosphate. ITP + D-Tagatose 6-phosphate <=> IDP + D-Tagatose 1,6-bisphosphate (R03239, EC 2.7.1.11). Catalysed by 6-phosphofructokinase 1: pfkA.
- Lactose => alpha-D-Glucose + D-Galactose. Lactose + H2O <=> alpha-D-Glucose + D-Galactose (R01678, EC 3.2.1.23). Catalysed by beta-galactosidase: VV2_1327; evolved beta-galactosidase subunit alpha: VV1_1767; evolved beta-galactosidase subunit beta: VV1_1766.
- Galactan => D-Galactose. Galactan + H2O <=> D-Galactose + Galactan (R01105, EC 3.2.1.23). Catalysed by beta-galactosidase: VV2_1327.
- alpha-D-Galactosyl-(1->3)-1D-myo-inositol <=> D-Galactose + myo-Inositol. alpha-D-Galactosyl-(1->3)-1D-myo-inositol + H2O <=> myo-Inositol + D-Galactose (R01194, EC 3.2.1.22). Catalysed by alpha-galactosidase: VV2_1330, VV1_2890.
- Raffinose => Sucrose. Raffinose + H2O <=> D-Galactose + Sucrose (R01103, EC 3.2.1.22). Catalysed by alpha-galactosidase: VV2_1330, VV1_2890.
- Sucrose => D-Glucose + D-Fructose. Sucrose + H2O <=> D-Fructose + D-Glucose (R00801, EC 3.2.1.10, 3.2.1.20). Catalysed by oligo-1,6-glucosidase: VV2_0256; alpha-glucosidase: VV1_2227.
- Melibiose => D-Galactose + D-Glucose. Melibiose + H2O <=> D-Galactose + D-Glucose (R01101, EC 3.2.1.22). Catalysed by alpha-galactosidase: VV2_1330, VV1_2890.
- Stachyose => D-Galactose + Raffinose. Stachyose + H2O <=> Raffinose + D-Galactose (R03634, EC 3.2.1.22). Catalysed by alpha-galactosidase: VV2_1330, VV1_2890.
- D-Gal alpha 1->6D-Gal alpha 1->6D-Glucose => Melibiose + D-Galactose. D-Gal alpha 1->6D-Gal alpha 1->6D-Glucose + H2O <=> D-Galactose + Melibiose (R05549, EC 3.2.1.22). Catalysed by alpha-galactosidase: VV2_1330, VV1_2890.
- D-Glucose 1-phosphate <=> UDP-glucose. UTP + D-Glucose 1-phosphate <=> Diphosphate + UDP-glucose (R00289, EC 2.7.7.9). Catalysed by UTP--glucose-1-phosphate uridylyltransferase: galU (VV1_1428).
- D-Glucose 1-phosphate <=> alpha-D-Glucose 6-phosphate (R00959, EC 5.4.2.2). Catalysed by phosphoglucomutase: pgm (VV1_0169).
- 3-beta-D-Galactosyl-sn-glycerol <=> Glycerol + D-Galactose. 3-beta-D-Galactosyl-sn-glycerol + H2O <=> D-Galactose + Glycerol (R01104, EC 3.2.1.22). Catalysed by alpha-galactosidase: VV2_1330, VV1_2890.
- Epimelibiose <=> D-Mannose + D-Galactose. Epimelibiose + H2O <=> D-Mannose + D-Galactose (R01329, EC 3.2.1.22). Catalysed by alpha-galactosidase: VV2_1330, VV1_2890.
- Melibiitol <=> D-Sorbitol + D-Galactose. Melibiitol + H2O <=> D-Sorbitol + D-Galactose (R02926, EC 3.2.1.22). Catalysed by alpha-galactosidase: VV2_1330, VV1_2890.
- N-Acetyl-D-galactosamine => N-Acetyl-D-galactosamine 6-phosphate. N-Acetyl-D-galactosamine + Protein N(pi)-phospho-L-histidine <=> N-Acetyl-D-galactosamine 6-phosphate + Protein histidine (R08366, EC 2.7.1.-). Catalysed by N-acetylgalactosamine PTS system EIIA component: VV2_1019; N-acetylgalactosamine PTS system EIIB component: VV2_1022; N-acetylgalactosamine PTS system EIIC component: VV2_1021; N-acetylgalactosamine PTS system EIID component: VV2_1020.
- N-Acetyl-D-galactosamine 6-phosphate => D-Galactosamine 6-phosphate. N-Acetyl-D-galactosamine 6-phosphate + H2O <=> D-Galactosamine 6-phosphate + Acetate (R05168, EC 3.5.1.-). Catalysed by N-acetylgalactosamine-6-phosphate deacetylase: nagA (VV2_1018).
- D-Galactosamine 6-phosphate => D-Tagatose 6-phosphate. D-Galactosamine 6-phosphate + H2O <=> D-Tagatose 6-phosphate + Ammonia (R08365, EC 3.5.99.-). Catalysed by D-galactosamine 6-phosphate deaminase/isomerase: VV2_1023.
- D-Galactosamine => D-Galactosamine 6-phosphate. D-Galactosamine + Protein N(pi)-phospho-L-histidine <=> D-Galactosamine 6-phosphate + Protein histidine (R08367, EC 2.7.1.-). Catalysed by N-acetylgalactosamine PTS system EIIA component: VV2_1019.

Modules complete in this genome
- Galactose degradation, Leloir pathway, galactose => alpha-D-glucose-1P (M00632)
- UDP-Gal biosynthesis, Gal => UDP-Gal (M00554)
